Path2Models BMID000000142353: Cysteine and methionine metabolism
Organism: Staphylococcus aureus (strain MRSA ST398 / isolate S0385)
21 reactions and 20 genes.
The model assigns no subsystems; reactions are grouped by the KEGG pathway of their KEGG reaction, so a group may be only a fragment of its pathway. Arrows are two-way because the pipeline did not curate directions.

reaction | equation | compartment | EC | gene rule | PMID
MNXR861_i: ATP:L-aspartate 4-phosphotransferase | ATP + L-aspartate(1-) <=> 4-phosphonato-L-aspartic acid(2-) + ADP | intracellular | 2.7.2.4 | SAPIG1329 or SAPIG1394 | -
MNXR832_i: L-Aspartate-4-semialdehyde:NADP+ oxidoreductase (phosphorylating) | H(+) + 4-phosphonato-L-aspartic acid(2-) + NADPH <=> L-aspartate 4-semialdehyde + NADP(+) + phosphate | intracellular | 1.2.1.11 | SAPIG1395 | -
MNXR3044_i: L-Homoserine:NAD+ oxidoreductase | H(+) + NADH(2-) + L-aspartate 4-semialdehyde <=> L-homoserine zwitterion + NAD(+) | intracellular | 1.1.1.3 | SAPIG1330 | -
MNXR3045_i: L-homoserine:NADP+ oxidoreductase | H(+) + L-aspartate 4-semialdehyde + NADPH <=> L-homoserine zwitterion + NADP(+) | intracellular | 1.1.1.3 | SAPIG1330 | -
MNXR3046_i: Acetyl-CoA:L-homoserine O-acetyltransferase | CoA + O-acetyl-L-homoserine zwitterion <=> acetyl-CoA(4-) + L-homoserine zwitterion | intracellular | 2.3.1.31 | SAPIG0012 | -
MNXR4808_i: acetyl-CoA:L-serine O-acetyltransferase | CoA + O-acetyl-L-serine zwitterion <=> acetyl-CoA(4-) + L-serine | intracellular | 2.3.1.30 | SAPIG0604 | -
MNXR4815_i: L-Serine hydro-lyase | 2-aminoacrylic acid + H2O <=> L-serine | intracellular | 4.3.1.17 | SAPIG2581 or SAPIG2582 | -
MNXR31849_i: 3-Mercaptolactate:NAD+ oxidoreductase | H(+) + NADH(2-) + 3-mercaptopyruvate <=> NAD(+) + 3-Mercaptolactate | intracellular | 1.1.1.27 | SAPIG0252 or SAPIG2650 | -
MNXR55735_i: Methylthioadenosine methylthioribohydrolase | adenine + 5-S-methyl-5-thio-alpha-D-ribofuranose <=> 5'-S-methyl-5'-thioadenosine + H2O | intracellular | 3.2.2.16, 3.2.2.9 | SAPIG1664 | -
MNXR1361_i: L-cystathionine L-homocysteine-lyase (deaminating; pyruvate-forming) | H2O + L-cystathionine dizwitterion <=> homocysteine zwitterion + NH4(+) + pyruvate | intracellular | 4.4.1.8 | SAPIG0438 | -
MNXR7613_i: 5-Methyltetrahydropteroyltri-L-glutamate:L-homocysteine S-methyltransferase | homocysteine zwitterion + 5-methyltetrahydropteroyltri-L-glutamate(4-) <=> tetrahydropteroyltri-L-glutamate(4-) + L-methionine zwitterion | intracellular | 2.1.1.14 | SAPIG0436 or SAPIG0437 | -
MNXR3487_i: ATP:L-methionine S-adenosyltransferase | H2O + ATP + L-methionine zwitterion <=> diphosphate(3-) + S-adenosyl-L-methionine + phosphate | intracellular | 2.5.1.6 | SAPIG1838 | -
MNXR59724_i: S-Adenosyl-L-methionine:DNA (cytosine-5-)-methyltransferase | H(+) + a DNA 5-methylcytosine + S-adenosyl-L-homocysteine <=> DNA-Cytosines + S-adenosyl-L-methionine | intracellular | 2.1.1.37 | SAPIG2546 | -
MNXR2929_i: S-Adenosyl-L-methionine:L-homocysteine S-methyltransferase | H(+) + S-adenosyl-L-homocysteine + L-methionine zwitterion <=> homocysteine zwitterion + S-adenosyl-L-methionine | intracellular | 2.1.1.-, 2.1.1.10 | SAPIG0437 or SAPIG0436 | -
MNXR4623_i: S-(5-deoxy-D-ribos-5-yl)-L-homocysteine homocysteine-lyase [(4S)-4,5-dihydroxypentan-2,3-dione-forming] | homocysteine zwitterion + (S)-4,5-dihydroxypentane-2,3-dione <=> S-(5-deoxy-D-ribos-5-yl)-L-homocysteine zwitterion | intracellular | 4.4.1.21 | SAPIG2176 | -
MNXR579_i: S-Adenosyl-L-homocysteine homocysteinylribohydrolase | adenine + S-(5-deoxy-D-ribos-5-yl)-L-homocysteine zwitterion <=> S-adenosyl-L-homocysteine + H2O | intracellular | 3.2.2.9 | SAPIG1664 | -
MNXR3495_i: 5-Methyltetrahydrofolate:L-homocysteine S-methyltransferase | L-methionine zwitterion + (6S)-5,6,7,8-tetrahydrofolate <=> homocysteine zwitterion + 5-methyltetrahydrofolate(2-) | intracellular | 2.1.1.13, 2.1.1.14 | SAPIG0436 or SAPIG0437 | -
MNXR949_i: Trimethylaminoacetate:L-homosysteine S-methyltransferase | homocysteine zwitterion + betaine <=> N,N-dimethylglycine zwitterion + L-methionine zwitterion | intracellular | 2.1.1.5 | SAPIG0436 or SAPIG0437 | -
MNXR1351_i: L-Cystine L-Cysteine-lyase (deaminating) | H2O + L-cystine zwitterion <=> NH4(+) + pyruvate + 3-disulfanyl-L-alanine zwitterion | intracellular | 4.4.1.1, 4.4.1.8 | SAPIG0438 | -
MNXR32753_i: L-Cysteine hydrogen-sulfide-lyase (deaminating; pyruvate-forming) | H2O + L-cysteine zwitterion <=> H(+) + NH4(+) + pyruvate + hydrogen sulfide | intracellular | 4.1.99.1, 4.4.1.1, 4.4.1.8 | SAPIG0438 | -
MNXR30965_i: O3-acetyl-L-serine:hydrogen-sulfide 2-amino-2-carboxyethyltransferase | acetate + L-cysteine zwitterion <=> O-acetyl-L-serine zwitterion + hydrogen sulfide | intracellular | 2.5.1.47, 2.5.1.49, 2.5.1.65, 4.2.99.8 | SAPIG0127 or SAPIG0525 or SAPIG0579 | -